Genome-scale model of Yarrowia lipolytica W29 (yhong075-sketch/iyali26_gem): Riboflavin metabolism
Organism: Yarrowia lipolytica
11 reactions and 15 genes.

1. 3,4-dihydroxy-2-butanone-4-phosphate synthase (R34), EC 4.1.99.12
   D-ribulose 5-phosphate => formate + 2-hydroxy-3-oxobutyl phosphate  (cytoplasm)
   Genes: YALI1_B12042g
   KEGG R07281; MetaNetX MNXR190886

2. riboflavin synthase (R699), EC 2.5.1.78
   2-hydroxy-3-oxobutyl phosphate + 5-amino-6-(D-ribitylamino)uracil => 2 H2O + phosphate + 6,7-dimethyl-8-(1-D-ribityl)lumazine  (cytoplasm)
   Genes: YALI1_A12284g
   MetaNetX MNXR179128

3. riboflavin synthase (R700), EC 2.5.1.9
   2 6,7-dimethyl-8-(1-D-ribityl)lumazine => riboflavin + 5-amino-6-(D-ribitylamino)uracil  (cytoplasm)
   Genes: YALI1_C01520g
   MetaNetX MNXR179128

4. riboflavin kinase (R697), EC 2.7.1.26
   ATP + riboflavin => ADP + FMN  (cytoplasm)
   Genes: COBRAProtein603
   KEGG R00549; MetaNetX MNXR198808

5. FMN adenylyltransferase (R306), EC 2.7.7.2
   ATP + FMN => diphosphate + FAD  (cytoplasm)
   Genes: YALI1_D33889g
   KEGG R00161; MetaNetX MNXR198814

6. acid phosphatase (secreted) (R94), EC 3.1.3.2
   FMN + H2O => phosphate + riboflavin  (extracellular)
   Genes: YALI1_C09285g or (YALI1_A12688g and COBRAProtein92 and YALI1_E38701g and COBRAProtein94 and YALI1_F30289g and YALI1_F33143g)
   KEGG R00548; MetaNetX MNXR198812

7. GTP cyclohydrolase II (R378), EC 3.5.4.25
   3 H2O + GTP => 2 H+_p+1 + formate + 2,5-diamino-4-hydroxy-6-(5-phosphoribosylamino)pyrimidine + diphosphate  (cytoplasm)
   Genes: YALI1_E02885g
   MetaNetX MNXR198476

8. 2,5-diamino-6-ribosylamino-4(3H)-pyrimidinone 5'-phosphate reductase (NADPH) (R12), EC 1.1.1.302
   3 H+_p+1 + 2,5-diamino-4-hydroxy-6-(5-phosphoribosylamino)pyrimidine + NADPH => 2,5-diamino-6-(5-phosphono)ribitylamino-4(3H)-pyrimidinone + NADP(+)_C21H28N7O17P3  (cytoplasm)
   Genes: YALI1_D08339g
   Rhea 27278, 27279; KEGG R09376; MetaNetX MNXR112804

9. 2,5-diamino-6-ribitylamino-4(3H)-pyrimidinone 5'-phosphate deaminase (R11), EC 3.5.4.-, 5.4.99.28
   H2O + 2,5-diamino-6-(5-phosphono)ribitylamino-4(3H)-pyrimidinone => 2 H+_p+1 + 5-amino-6-(5-phosphoribitylamino)uracil + ammonium  (cytoplasm)
   Genes: YALI1_F16069g
   MetaNetX MNXR196257

10. riboflavin kinase (R698), EC 2.7.1.26
   ATP + riboflavin => ADP + FMN  (mitochondria)
   Genes: COBRAProtein603
   KEGG R00549; MetaNetX MNXR198808

11. FMN adenylyltransferase (R1125), EC 2.7.7.2
   ATP + FMN => diphosphate + FAD  (mitochondria)
   KEGG R00161; MetaNetX MNXR198814